Model Exported from COBRA Toolbox (emilpaulitz/PCM), a genome-scale metabolic model of an organism or community that the file does not name: subsystems with one or two reactions

- Adenosine 5-triphosphate + Formate + 5,6,7,8-Tetrahydrofolate => Adenosine 5-diphosphate + Orthophosphate + 10-Formyltetrahydrofolate in the chloroplast. For-THF ligase (EC 6.3.4.3), no gene assigned.
Subsystem: THF recycling

- Adenosine 5-triphosphate + D-Ribose 5-phosphate => Adenosine 5-monophosphate + H+, proton + 5-Phosphoribosyl 1-pyrophosphate in the chloroplast. R5P diphosphokinase (EC 2.7.6.1), encoded by ATIshikawa_1G19680 or ATIshikawa_1G39040 or ATIshikawa_2G34560 or ATIshikawa_2G43710.
Subsystem: PRPP synthesis

- (R)-N6-lipoyl-L-lysyl-[protein] + 2-(alpha-Hydroxyethyl)thiamine diphosphate => ThPP, Thiamine pyrophosphate + (R)-N6-(S8-acetyldihydrolipoyl)-L-lysine residue in the chloroplast. Pyr dehydrogenase (EC 1.2.4.1), encoded by ATIshikawa_1G10080 or ATIshikawa_1G36950 or ATIshikawa_2G33780.
- CoA + (R)-N6-(S8-acetyldihydrolipoyl)-L-lysine residue <=> [FA0705] CoA 2:0 [Acetyl coenzyme A] + (R)-N6-dihydrolipoyl-L-lysyl-(protein) in the chloroplast. DHL acetyltransferase (EC 2.3.1.12), encoded by ATIshikawa_1G40780 or ATIshikawa_3G34760.
Subsystem: pyruvate decarboxylation

- sn-Glycerol 3-phosphate [chloroplast] + [FA0706] 16:0-acp [Hexadecanoyl-[acyl-carrier-protein]] [chloroplast] => holo-[acyl-carrier-protein] [chloroplast] + [GP1005] LPA(16:0/0:0) [chloroplastMembrane]. glycerol 3-phosphate acyltransferase (EC 2.3.1.15), encoded by ATIshikawa_1G38850. PMID 16774646.
- sn-Glycerol 3-phosphate [chloroplast] + [FA0706] 18:1(9Z)-acp [Oleoyl-(acyl-carrier-protein)] [chloroplast] => holo-[acyl-carrier-protein] [chloroplast] + [GP1005] LPA(18:1(9Z)/0:0), prokaryotic [chloroplastMembrane]. glycerol 3-phosphate acyltransferase (EC 2.3.1.15), encoded by ATIshikawa_1G38850. PMID 16774646.
Subsystem: lysophosphatidic acid synthesis, chloroplast

- [FA0706] 16:0-acp [Hexadecanoyl-[acyl-carrier-protein]] [chloroplast] + [GP1005] LPA(16:0/0:0) [chloroplastMembrane] => holo-[acyl-carrier-protein] [chloroplast] + [GP1001] PA(16:0/16:0) [chloroplastMembrane]. 1-acyl-sn-glycerol-3-phosphate acyltransferase (EC 2.3.1.n4), encoded by ATIshikawa_4G38140. PMID 15169931.
- [FA0706] 16:0-acp [Hexadecanoyl-[acyl-carrier-protein]] [chloroplast] + [GP1005] LPA(18:1(9Z)/0:0), prokaryotic [chloroplastMembrane] => holo-[acyl-carrier-protein] [chloroplast] + [GP1001] PA(18:1(9Z)/16:0), prokaryotic [chloroplastMembrane]. 1-acyl-sn-glycerol-3-phosphate acyltransferase (EC 2.3.1.n4), encoded by ATIshikawa_4G38140. PMID 15169931.
Subsystem: phosphatidic acid synthesis, chloroplast

- Cytidine triphosphate [chloroplast] + H+, proton [chloroplast] + [GP1001] PA(18:1(9Z)/16:0), prokaryotic [chloroplastMembrane] => Diphosphate, Pyrophosphate [chloroplast] + [GP1301] CDP-DG(18:1(9Z)/16:0), prokaryotic [chloroplastMembrane]. CDP-diacylglycerol synthase (EC 2.7.7.41), encoded by ATIshikawa_2G44330 or ATIshikawa_3G55530.
Subsystem: CDP-diacylglycerol synthesis, chloroplast

- sn-Glycerol 3-phosphate [chloroplast] + [GP1301] CDP-DG(18:1(9Z)/16:0), prokaryotic [chloroplastMembrane] => Cytidine 5-monophosphate [chloroplast] + H+, proton [chloroplast] + [GP0501] PGP(18:1(9Z)/16:0), prokaryotic [chloroplastMembrane]. phosphatidylglycerol-phosphate synthase (EC 2.7.8.5), encoded by ATIshikawa_2G38440.
Subsystem: phosphatidylglycerophosphate synthesis, chloroplast

- UDP-6-sulfoquinovose [chloroplast] + [GL0201] DG(16:0/18:2(9Z,12Z)), eukaryotic [chloroplastMembrane] => Uridine diphosphate [chloroplast] + H+, proton [chloroplast] + [GL0501] SQDG(16:0/18:2(9Z,12Z)), eukaryotic [chloroplastMembrane]. sulfoquinovosyl transferase (EC 2.4.1.-), encoded by ATIshikawa_5G10210.
- O2, oxygen [chloroplast] + 2 H+, proton [chloroplast] + 2 Reduced ferredoxin [chloroplast] + [GL0501] SQDG(16:0/18:2(9Z,12Z)), eukaryotic [chloroplastMembrane] => 2 H2O, water [chloroplast] + 2 Oxidized ferredoxin [chloroplast] + [GL0501] SQDG(16:0/18:3(9Z,12Z,15Z)), eukaryotic [chloroplastMembrane]. sn-2 acyl-lipid omega-3 desaturase, chloroplastic (EC 1.14.19.35), encoded by ATIshikawa_3G19990 or ATIshikawa_5G14310. PMID 15545277.
Subsystem: sulfolipid synthesis, eukaryotic pathway

- H2O, water [chloroplast] + [GL0501] MGDG(18:2(9Z,12Z)_18:3(9Z,12Z,15Z)) [chloroplastMembrane] => H+, proton [chloroplast] + [FA0101] FA 18:3(9Z,12Z,15Z) [chloroplastMembrane] + [GL0401] MGMG(0:0/18:2(9Z,12Z)) [chloroplast]. heat Inducible Lipase (EC 3.1.1.-), no gene assigned.
Subsystem: lipid remodeling, heat shock stress

- 2 H+, proton + Chorismate <=> Isochorismate in the chloroplast. chorismate hydroxymutase (EC 5.4.4.2), encoded by At1g18870 or At1g74710.
- Isochorismate [chloroplast] => Isochorismate [cytosol]. Isochorismate transporter, precursor for SA production, no gene assigned.
Subsystem: Salicylic acid biosynthesis

- UDP-Glucose + D-Glucose 6-phosphate => Uridine diphosphate + H+, proton + alpha,alpha'-Trehalose 6-phosphate in the chloroplast. UDP-glucose:D-glucose-6-phosphate 1-alpha-D-glucosyltransferase (EC 2.4.1.15), encoded by Potri.001G139500 or Potri.006G175500 or Potri.015G074000 or Potri.010G104500 or Potri.018G097700 or Potri.008G136500 or Potri.012G078500 or Potri.011G070900 or Potri.003G094500 or Potri.004G061500 or Potri.001G383600 or Potri.011G103900 or Potri.004G064600. Evidence and GPR from Uniprot or BRENDA
- H2O, water + alpha,alpha'-Trehalose 6-phosphate => Orthophosphate + 2 H+, proton + alpha,alpha-Trehalose in the chloroplast. trehalose-6-phosphate phosphohydrolase (EC 3.1.3.12), encoded by A0AAN7RLJ0. Imported from aragem model, gpr from Uniprot
Subsystem: MetaCyc:trehalose biosynthesis I

- Adenosine 5-triphosphate + CoA + Citrate => Adenosine 5-diphosphate + Orthophosphate + [FA0705] CoA 2:0 [Acetyl coenzyme A] + Oxaloacetate in the chloroplast. acetyl-CoA:oxaloacetate C-acetyltransferase [(pro-S)-carboxymethyl-forming, ADP-phosphorylating] (EC 2.3.3.8), no gene assigned. Imported from aragem model, gpr from Uniprot
Subsystem: MetaCyc:acetyl-CoA biosynthesis from citrate

- 2 Glutathione + Dehydroascorbate => Ascorbate + Glutathione disulfide in the chloroplast. glutathione:dehydroascorbate oxidoreductase (EC 1.8.5.1), encoded by At5g16710. Imported from aragem model, gpr from Uniprot
- O2, oxygen + 2 Ascorbate => 2 H2O, water + 2 Dehydroascorbate in the chloroplast. L-ascorbate:oxygen oxidoreductase (EC 1.10.3.3), no gene assigned. Imported from aragem model, gpr from Uniprot
Subsystem: Ascorbate and aldarate metabolism

- Adenosine 5-triphosphate + (6S)-6beta-Hydroxy-1,4,5,6-tetrahydronicotinamide-adenine dinucleotide => NADH + Adenosine 5-diphosphate + Orthophosphate + 3 H+, proton in the chloroplast. (6S)-6beta-hydroxy-1,4,5,6-tetrahydronicotinamide-adenine dinucleotide hydro-lyase (ATP-hydrolysing, NADH-forming) (EC 4.2.1.93), encoded by At5g19150. Evidence and GPR from Uniprot or BRENDA
Subsystem: MetaCyc:NADH repair (eukaryotes)

- Adenosine 5-triphosphate + (6S)-6beta-Hydroxy-1,4,5,6-tetrahydronicotinamide-adenine dinucleotide phosphate => NADPH + Adenosine 5-diphosphate + Orthophosphate + H+, proton in the chloroplast. (6S)-6beta-hydroxy-1,4,5,6-tetrahydronicotinamide-adenine-dinucleotide-phosphate hydro-lyase (ATP-hydrolysing; NADPH-forming) (EC 4.2.1.93), encoded by At5g19150. Evidence and GPR from Uniprot or BRENDA
Subsystem: MetaCyc:NADPH repair (eukaryotes)

- H2O, water + 2 H+, proton + Urea => CO2, carbon dioxide + 2 Ammonia in the chloroplast. urea amidohydrolase (EC 3.5.1.5), encoded by Potri.008G177900. Evidence and GPR from Uniprot or BRENDA
Subsystem: MetaCyc:urea degradation II